dehydrophos biosynthesis in Bacteroides xylanisolvens
Subsystem of Generated by homology with MetaCyc database (JunGeng/Microbiota-D3), a genome-scale metabolic model of Bacteroides xylanisolvens. It holds 3 reactions and 3 genes.

1. phosphonoacetaldehyde reductase;phophonoacetaldehyde reductase (RXN-9009), EC 1.1.1.309
   2-hydroxyethylphosphonate + NAD+ ⇌ phosphonoacetaldehyde + NADH + H+  (system)
   Genes: WP_087318431.1

2. phosphoenolpyruvate phosphomutase;phosphoenolpyruvate mutase (PHOSPHOENOLPYRUVATE-MUTASE-RXN), EC 5.4.2.9
   phosphoenolpyruvate + H+ ⇌ 3-phosphonopyruvate  (system)
   Genes: WP_087318429.1

3. phosphonopyruvate decarboxylase;3-phosphonopyruvate decarboxylase (4.1.1.82-RXN), EC 4.1.1.82
   3-phosphonopyruvate + H+ → CO2 + phosphonoacetaldehyde  (system)
   Genes: WP_087318430.1

Genes: WP_087318431.1, WP_087318430.1, WP_087318429.1